SRR22360846_bin.1 (ParkinsonLab/Chicken_microbiome): mandelate degradation I
Organism: an organism or community that the file does not name
6 reactions and 1 gene.

1. 4-hydroxybenzaldehyde:NAD+ oxidoreductase, EC 1.2.1.28
   H2O + NAD + p-Hydroxybenzaldehyde ⇌ 2 H+ + NADH + 4-Hydroxybenzoate  (cytosol)
   KEGG R01293; MetaNetX MNXR105209

2. Benzaldehyde:NAD+ oxidoreductase, EC 1.2.1.29
   H2O + NAD + Benzaldehyde ⇌ 2 H+ + NADH + Benzoate  (cytosol)
   Genes: k141_73194_12475_11051
   KEGG R01419, R01486; MetaNetX MNXR96365

3. p-Methylbenzaldehyde:NADP+ oxidoreductase, EC 1.2.1.28
   H2O + NADP + p-Tolualdehyde ⇌ 2 H+ + NADPH + Toluate  (cytosol)
   KEGG R05289; MetaNetX MNXR109459

4. rxn03934, EC 1.2.1.28
   H2O + NADP + o-Tolualdehyde ⇌ 2 H+ + NADPH + o-Toluate  (cytosol)
   KEGG R05663; MetaNetX MNXR109745

5. rxn03935, EC 1.2.1.28
   H2O + NADP + m-Tolualdehyde ⇌ 2 H+ + NADPH + m-toluate  (cytosol)
   KEGG R05664; MetaNetX MNXR109746

6. 3-hydroxybenzaldehyde:NAD+ oxidoreductase, EC 1.2.1.28
   H2O + NAD + 3-Hydroxybenzaldehyde ⇌ 2 H+ + NADH + 3-Hydroxybenzoate  (cytosol)
   KEGG R07667; MetaNetX MNXR111262